One subsystem of AGORA 1.03 Enterococcus avium ATCC 14025, a genome-scale metabolic model of Enterococcus avium ATCC 14025: 13 reactions and 33 genes.

- D-ribulose 5-phosphate(2-) <-> D-Arabinose 5-phosphate in the cytosol. arabinose-5-phosphate isomerase (EC 5.3.1.13), encoded by g.29873.CDS.1447 or (g.29873.CDS.3562 or g.29873.CDS.426).
- L-arabinitol + NADP+ <-> L-arabinose + H+ + NADPH in the cytosol. L-arabinitol:NADP oxidoreductase, encoded by g.29873.CDS.1149 or g.29873.CDS.913 or g.29873.CDS.4056 or g.29873.CDS.3826 or g.29873.CDS.3959.
- L-arabinose <-> L-Ribulose in the cytosol. L-arabinose isomerase (EC 5.3.1.4, 5.3.1.5), encoded by g.29873.CDS.1079 or (g.29873.CDS.761 or g.29873.CDS.1670 or g.29873.CDS.1976).
- D-ribose <-> D-ribulose in the cytosol. D ribose aldose ketose isomerase, encoded by g.29873.CDS.1367.
- H+ + (R)-lactaldehyde + NADH <-> (R)-propane-1,2-diol + NAD+ in the cytosol. lacaldehyde reductase (R-propane-1,2-diol forming) (EC 1.1.1.77), encoded by g.29873.CDS.2591 or g.29873.CDS.1532 or g.29873.CDS.807.
- L-Lyxose -> L-xylulose in the cytosol. Lyxose isomerase (EC 5.3.1.-), no gene assigned.
- ATP + L-xylulose <-> ADP + H+ + L-Xylulose 1-phosphate in the cytosol. Rhamnulokinase, encoded by g.29873.CDS.1692.
- L-Xylulose 1-phosphate -> Dihydroxyacetone phosphate + glycolaldehyde in the cytosol. Rhamnulose-1-phosphate aldolase (xylulose-1-phosphate), encoded by g.29873.CDS.1571 or g.29873.CDS.827.
- D-Mannonate -> 2-Dehydro-3-deoxy-D-gluconate + H2O in the cytosol. D-mannonate hydrolyase (EC 4.2.1.8), encoded by g.29873.CDS.3137 or g.29873.CDS.3378.
- 2-Dehydro-3-deoxy-D-gluconate + ATP -> 2-Dehydro-3-deoxy-D-gluconate 6-phosphate + ADP + H+ in the cytosol. 2-dehydro-3-deoxygluconokinase (EC 2.7.1.178, 2.7.1.45), encoded by 1140002.3.peg.4156 or 1140002.3.peg.4393.
- L-Ribulose 5-phosphate <-> L-Xylulose 5-phosphate in the cytosol. L-ribulose-5-phosphate 3-epimerase, encoded by 1140002.3.peg.1232 or 1140002.3.peg.3196 or 1140002.3.peg.3797 or 1140002.3.peg.3999.
- L-Ribulose 5-phosphate <-> D-xylulose 5-phosphate(2-) in the cytosol. L-ribulose-phosphate 4-epimerase (EC 5.1.3.4), encoded by g.29873.CDS.602 or g.29873.CDS.24 or g.29873.CDS.108 or g.29873.CDS.947.
- aldehydo-D-xylose <-> D-xylulose in the cytosol. xylose isomerase (EC 5.3.1.5), encoded by g.29873.CDS.2260 or g.29873.CDS.2662.

Subsystem: Pentose and glucuronate interconversions